Path2Models BMID000000140821: Vitamin B6 metabolism
Organism: Alkaliphilus oremlandii (strain OhILAs)
13 reactions and 8 genes.
The model assigns no subsystems; reactions are grouped by the KEGG pathway of their KEGG reaction, so a group may be only a fragment of its pathway. Arrows are two-way because the pipeline did not curate directions.

1. pyridoxine 5'-phosphate synthase, EC 2.6.99.2
   H(+) + 2 H2O + pyridoxine 5'-phosphate(2-) + phosphate <=> 3-ammonio-2-oxopropyl phosphate(1-) + 1-deoxy-D-xylulose 5-phosphate(2-)  (intracellular)
   KEGG R05838

2. R07406, EC 1.1.1.262
   2 H(+) + (2S)-2-amino-3-oxo-4-(phosphonatooxy)butanoate <=> 3-ammonio-2-oxopropyl phosphate(1-) + CO(2)  (intracellular)
   KEGG R07406

3. Pyridoxine 5-phosphate:oxygen oxidoreductase, EC 1.4.3.5
   dioxygen + pyridoxine 5'-phosphate(2-) <=> pyridoxal 5'-phosphate + hydrogen peroxide  (intracellular)
   KEGG R00278

4. Pyridoxamine-5'-phosphate:oxygen oxidoreductase (deaminating), EC 1.4.3.5
   H2O + pyridoxamine 5'-phosphate(1-) + dioxygen <=> NH4(+) + pyridoxal 5'-phosphate + hydrogen peroxide  (intracellular)
   Genes: MetaCyc_GHBG_795_MONOMER or MetaCyc_GHBG_1899_MONOMER or MetaCyc_GHBG_2119_MONOMER
   KEGG R00277

5. ATP:pyridoxal 5'-phosphotransferase, EC 2.7.1.35
   H(+) + pyridoxal 5'-phosphate + ADP <=> ATP + pyridoxal  (intracellular)
   KEGG R00174

6. Pyridoxal:NAD+ 4-oxidoreductase, EC 1.1.1.107
   H(+) + NADH(2-) + 4-pyridoxolactone <=> pyridoxal + NAD(+)  (intracellular)
   Genes: MetaCyc_GHBG_1485_MONOMER
   KEGG R01707

7. NAD-dependent threonine 4-phosphate dehydrogenase, EC 1.1.1.262
   2 H(+) + NADH(2-) + (2S)-2-amino-3-oxo-4-(phosphonatooxy)butanoate <=> 4-(phosphonooxy)-L-threonine + NAD(+)  (intracellular)
   Genes: Clos_2544 or MetaCyc_GHBG_2657_MONOMER
   KEGG R05681

8. 4-phospho-D-erythronate:NAD+ 2-oxidoreductase, EC 1.1.1.290
   H(+) + NADH(2-) + (R)-3-hydroxy-2-oxo-4-(phosphonatoooxy)butanoate <=> 4-O-phosphonato-D-erythronate(3-) + NAD(+)  (intracellular)
   KEGG R04210

9. D-erythrose 4-phosphate:NAD+ oxidoreductase, EC 1.2.1.72
   H2O + D-erythrose 4-phosphate(2-) + NAD(+) <=> 2 H(+) + NADH(2-) + 4-O-phosphonato-D-erythronate(3-)  (intracellular)
   Genes: MetaCyc_GHBG_993_MONOMER
   KEGG R01825

10. O-Phospho-4-hydroxy-L-threonine phospho-lyase (adding water), EC 4.2.3.1
   H2O + 4-(phosphonooxy)-L-threonine <=> 4-hydroxy-L-threonine + phosphate  (intracellular)
   Genes: Clos_1954
   KEGG R05086

11. O-Phospho-4-hydroxy-L-threonine:2-oxoglutarate aminotransferase, EC 2.6.1.52
   2-oxoglutarate + 4-(phosphonooxy)-L-threonine <=> (R)-3-hydroxy-2-oxo-4-(phosphonatoooxy)butanoate + L-glutamate  (intracellular)
   KEGG R05085

12. ATP:pyridoxal 5'-phosphotransferase, EC 2.7.1.35
   H(+) + pyridoxamine 5'-phosphate(1-) + ADP <=> ATP + pyridoxaminium(1+)  (intracellular)
   KEGG R02493

13. ATP:pyridoxine 5'-phosphotransferase, EC 2.7.1.-, 2.7.1.35
   H(+) + pyridoxine 5'-phosphate(2-) + ADP <=> ATP + pyridoxine  (intracellular)
   KEGG R01909

Genes: Clos_1954, Clos_2544, MetaCyc_GHBG_2657_MONOMER, MetaCyc_GHBG_1485_MONOMER, MetaCyc_GHBG_993_MONOMER, MetaCyc_GHBG_795_MONOMER, MetaCyc_GHBG_1899_MONOMER, MetaCyc_GHBG_2119_MONOMER